Organism: Saccharomyces cerevisiae S288C
Source: YMDB

Reactions of these enzymes among the pathway's metabolites
1. PA(16:1(9Z)/16:1(11Z)) + Hydrogen Ion + Cytidine triphosphate => Pyrophosphate + CDP-DG(16:1(9Z)/16:1(11Z)); enzyme: Phosphatidate cytidylyltransferase (CDS1), Phosphatidate cytidylyltransferase, mitochondrial (TAM41)
2. CDP-DG(16:1(9Z)/16:1(11Z)) + Glycerol 3-phosphate => PGP(16:1(9Z)/16:1(11Z)) + Hydrogen Ion + Cytidine monophosphate; enzyme: CDP-diacylglycerol--glycerol-3-phosphate 3-phosphatidyltransferase (PGS1)
3. PGP(16:1(9Z)/16:1(11Z)) + Water => Phosphate + PG(16:1(9Z)/16:1(11Z)); enzyme: Phosphatidylglycerophosphatase GEP4, mitochondrial (GEP4)
4. PG(16:1(9Z)/16:1(11Z)) + CDP-DG(18:1(9Z)/22:1(9Z)) => Cytidine monophosphate + Hydrogen Ion + CL(16:1(9Z)/16:1(11Z)/18:1(9Z)/22:1(9Z)); enzyme: Cardiolipin synthase (CRD1)
5. CL(16:1(9Z)/16:1(11Z)/18:1(9Z)/22:1(9Z)) => 1-MLCL(0:0/16:0/16:0/16:0); enzyme: Cld1p (N1P9W4)
6. 2-MLCL(16:0/16:0/16:0/0:0) => CL(16:1(9Z)/16:1(11Z)/18:1(9Z)/22:1(9Z)); enzyme: Taz1p (N1NWI7)

Proteins
Probable 1-acyl-sn-glycerol-3-phosphate acyltransferase (SLC1, YDL052C, P33333); Glycerol-3-phosphate O-acyltransferase 1 (GPT1, YBL011W, P32784); Glycerol-3-phosphate O-acyltransferase 2 (GPT2, YKR067W, P36148); Lysophospholipid acyltransferase (ALE1, YOR175C, Q08548); CDP-diacylglycerol--glycerol-3-phosphate 3-phosphatidyltransferase (PGS1, YCL004W, P25578); Phosphatidate cytidylyltransferase (CDS1, YBR029C, P38221); Cardiolipin synthase (CRD1, YDL142C, Q07560); Lipase 5 (TGL5, YOR081C, Q12043); Lipase 4 (TGL4, YKR089C, P36165); Phosphatidylglycerophosphatase GEP4, mitochondrial (GEP4, YHR100C, P38812); Taz1p (N1NWI7); Cld1p (N1P9W4); Mitochondrial distribution and morphology protein 35 (MDM35, YKL053C-A, O60200); Mitochondrial distribution and morphology protein 10 (MDM10, YAL010C, P18409); Maintenance of mitochondrial morphology protein 1 (MMM1, YLL006W, P41800); Mitochondrial distribution and morphology protein 34 (MDM34, YGL219C, P53083); Phosphatidate cytidylyltransferase, mitochondrial (TAM41, YGR046W, P53230); Protein UPS1, mitochondrial (UPS1, YLR193C, Q05776); Lysophosphatidic acid:oleoyl-CoA acyltransferase 1 (LOA1, YPR139C, Q06508); Mitochondrial distribution and morphology protein 12 (MDM12, YOL009C, Q92328)

Metabolites
Coenzyme A; Glycerol 3-phosphate; Pyrophosphate; LPA(16:0/0:0); Cytidine triphosphate; Palmityl-CoA; Dihydroxyacetone phosphate; Cytidine monophosphate; NADPH; NADP; hexadec-2-enoyl-CoA; palmitoyl-CoA; hydron; water; phosphate; PA(16:0/16:1(9Z)); CL(16:1(9Z)/16:1(11Z)/18:1(9Z)/22:1(9Z)); 1-MLCL(0:0/16:0/16:0/16:0); 2-MLCL(16:0/16:0/16:0/0:0); CDP-DG(16:1(9Z)/16:1(11Z)); CDP-DG(18:1(9Z)/22:1(9Z)); PA(16:1(9Z)/16:1(11Z)); PGP(16:1(9Z)/16:1(11Z)); PG(16:1(9Z)/16:1(11Z)); Glycerone phosphate

Pathway: Cardiolipin Biosynthesis CL(16:1(9Z)/16:1(11Z)/18:1(9Z)/22:1(9Z)) (PW012833)